Arginine and proline metabolism in Candidatus Pelagibacter sp IMCC9063
Subsystem of AGORA2 Candidatus Pelagibacter sp IMCC9063, a genome-scale metabolic model of Candidatus Pelagibacter sp IMCC9063, version 2.01. It holds 11 reactions and 9 genes.

1. 5-deoxyadenosine nuclosidase
   5-Deoxyadenosine + H2O → 5-deoxyribose + Adenine  (cytosol)

2. acetylornithine transaminase, EC 2.6.1.11
   N(2)-acetyl-L-ornithine + 2-Oxoglutarate ⇌ 2-acetamido-5-oxopentanoate + L-glutamate  (cytosol)
   Genes: SAR11G3_RS00770

3. glutamate 5-kinase, EC 2.7.2.11
   ATP + L-glutamate → ADP + L-Glutamate 5-phosphate  (cytosol)
   Genes: SAR11G3_RS02315

4. Glutamate-5-semialdehyde dehydrogenase, reversible, EC 1.2.1.41
   L-Glutamate 5-phosphate + H+ + NADPH ⇌ L-Glutamate 5-semialdehyde + NADP+ + phosphate  (cytosol)
   Genes: SAR11G3_RS02310

5. ornithine transacetylase, EC 2.3.1.35
   N(2)-acetyl-L-ornithine + L-glutamate ⇌ N-acetyl-L-glutamate(2-) + Ornithine  (cytosol)
   Genes: SAR11G3_RS00675

6. acetylglutamate kinase, EC 2.7.2.8
   N-acetyl-L-glutamate(2-) + ATP → N-acetyl-L-gamma-glutamyl phosphate(3-) + ADP  (cytosol)
   Genes: SAR11G3_RS02540

7. Adenosylmethionine Decarboxylase, EC 4.1.1.50
   S-Adenosyl-L-methionine + H+ → S-Adenosylmethioninamine + CO2  (cytosol)

8. arginine decarboxylase, EC 4.1.1.19
   L-arginine + H+ → agmatinium(2+) + CO2  (cytosol)

9. agmatinase, EC 3.5.3.11
   agmatinium(2+) + H2O → Putrescine + Urea  (cytosol)

10. L-Erythro-4-Hydroxyglutamate:2-Oxoglutarate Aminotransferase, EC 2.6.1.1
   2-Oxoglutarate + erythro-4-hydroxy-L-glutamate(1-) → 4-hydroxy-2-oxoglutarate(2-) + L-glutamate  (cytosol)
   Genes: SAR11G3_RS04675 or SAR11G3_RS03440 or SAR11G3_RS02085

11. methylthioadenosine nucleosidase, EC 3.2.2.16
   5-Methylthioadenosine + H2O → 5-Methylthio-D-ribose + Adenine  (cytosol)
   Genes: SAR11G3_RS06425 and SAR11G3_RS06425